all-trans-farnesol biosynthesis in an organism or community that the file does not name
Subsystem of filtered-Reactions.tbl (DriesClose/Validation-PaRMMoSaHN), a genome-scale metabolic model of an organism or community that the file does not name. It holds 4 reactions and 2 genes.

1. Isopentenyl-diphosphate delta3-delta2-isomerase, EC 5.3.3.2
   Isopentenyldiphosphate ⇌ DMAPP  (cytosol)
   Genes: MAHDIM_02665

2. Dimethylallyl-diphosphate:isopentenyl-diphosphate, EC 2.5.1.1
   Isopentenyldiphosphate + DMAPP ⇌ PPi + H+ + Geranyldiphosphate  (cytosol)
   Genes: MAHDIM_05035

3. Geranyl-diphosphate:isopentenyl-diphosphate geranyltrans-transferase, EC 2.5.1.10
   Isopentenyldiphosphate + Geranyldiphosphate → PPi + H+ + Farnesyldiphosphate  (cytosol)
   Genes: MAHDIM_05035

4. Isopentenyl phosphate isomerase, EC 5.3.3.2
   Isopentenyl phosphate ⇌ DMAP  (cytosol)
   Genes: MAHDIM_02665